Glyoxylate Metabolism in an organism or community that the file does not name
Subsystem of iETEC_1333 (pascalaldo/bigg_models_data), a genome-scale metabolic model of an organism or community that the file does not name. It holds 4 reactions and 4 genes.
The model file names no subsystems; reactions are grouped by the subsystem or pathway that their identifiers have in BiGG, VMH, KEGG or MetaCyc, so a group may be only a fragment of its pathway.

reaction | equation | compartment | EC | gene rule | PMID
glyoxalate carboligase | 2 Glyoxylate + H+ → 2-Hydroxy-3-oxopropanoate + CO2 | cytosol | 4.1.1.47 | ETEC_0560 | -
glycerate kinase | ATP + (R)-Glycerate → 3-Phospho-D-glycerate + ADP + H+ | cytosol | 2.7.1.31 | ETEC_0566 | -
Glycolate dehydrogenase (NAD) | Glyoxylate + H+ + Nicotinamide adenine dinucleotide - reduced → Glycolate + Nicotinamide adenine dinucleotide | cytosol | 1.1.1.26, 1.1.1.29, 1.1.1.79 | ETEC_3797 or ETEC_1098 | -
Glycolate dehydrogenase (NADP) | Glyoxylate + H+ + Nicotinamide adenine dinucleotide phosphate - reduced → Glycolate + Nicotinamide adenine dinucleotide phosphate | cytosol | 1.1.1.79 | ETEC_1098 or ETEC_3797 | -